filtered-Reactions.tbl (DriesClose/Validation-PaRMMoSaHN): glycolysis V (Pyrococcus)
Organism: an organism or community that the file does not name
20 reactions and 7 genes.

reaction | equation | compartment | EC | gene rule | PMID
rxn00459_c0: 2-phospho-D-glycerate hydro-lyase (phosphoenolpyruvate-forming) | 2-Phospho-D-glycerate ⇌ H2O + Phosphoenolpyruvate | cytosol | 4.2.1.11 | BPNJPA_06610 or BPNJPA_13120 | -
rxn00148_c0: ATP:pyruvate 2-O-phosphotransferase | H+ + ADP + Phosphoenolpyruvate → Pyruvate + ATP | cytosol | 2.7.1.40 | BPNJPA_08920 | -
rxn00304_c0: GTP:pyruvate 2-O-phosphotransferase | H+ + Phosphoenolpyruvate + GDP → Pyruvate + GTP | cytosol | 2.7.1.40 | BPNJPA_08920 | -
rxn00411_c0: CTP:pyruvate 2-O-phosphotransferase | H+ + Phosphoenolpyruvate + CDP → Pyruvate + CTP | cytosol | 2.7.1.40 | BPNJPA_08920 | -
rxn00460_c0: UTP:pyruvate 2-O-phosphotransferase | H+ + UDP + Phosphoenolpyruvate → Pyruvate + UTP | cytosol | 2.7.1.40 | BPNJPA_08920 | -
rxn00517_c0: ITP:pyruvate 2-O-phosphotransferase | H+ + Phosphoenolpyruvate + IDP → Pyruvate + ITP | cytosol | 2.7.1.40 | BPNJPA_08920 | -
rxn00840_c0: dATP:pyruvate 2-O-phosphotransferase | H+ + Phosphoenolpyruvate + dADP → Pyruvate + dATP | cytosol | 2.7.1.40 | BPNJPA_08920 | -
rxn01354_c0: dGTP:pyruvate 2-O-phosphotransferase | H+ + Phosphoenolpyruvate + dGDP → Pyruvate + dGTP | cytosol | 2.7.1.40 | BPNJPA_08920 | -
rxn01667_c0: NTP:pyruvate O2-phosphotransferase | H+ + Phosphoenolpyruvate + NDP → Pyruvate + NTP | cytosol | 2.7.1.40 | BPNJPA_08920 | -
rxn00558_c0: D-glucose-6-phosphate aldose-ketose-isomerase | D-glucose-6-phosphate ⇌ D-fructose-6-phosphate | cytosol | 5.3.1.9 | BPNJPA_03435 | -
rxn02380_c0: beta-D-Glucose 6-phosphate ketol-isomerase | beta-D-Glucose 6-phosphate ⇌ D-fructose-6-phosphate | cytosol | 5.3.1.9 | BPNJPA_03435 | -
rxn00786_c0: D-fructose-1,6-bisphosphate D-glyceraldehyde-3-phosphate-lyase (glycerone-phosphate-forming) | D-fructose-1,6-bisphosphate ⇌ Glycerone-phosphate + Glyceraldehyde3-phosphate | cytosol | 4.1.2.13, 4.1.2.7 | BPNJPA_01230 | -
rxn00747_c0: D-glyceraldehyde-3-phosphate aldose-ketose-isomerase | Glyceraldehyde3-phosphate ⇌ Glycerone-phosphate | cytosol | 5.3.1.1 | BPNJPA_06125 | -
rxn01334_c0: Sedoheptulose 1,7-bisphosphate D-glyceraldehyde-3-phosphate-lyase | Sedoheptulose 1,7-bisphosphate ⇌ Glycerone-phosphate + D-Erythrose4-phosphate | cytosol | 4.1.2.13, 4.1.2.7 | BPNJPA_01230 | -
rxn01870_c0: D-Fructose 1-phosphate D-glyceraldehyde-3-phosphate-lyase | D-fructose-1-phosphate ⇌ Glycerone-phosphate + D-Glyceraldehyde | cytosol | 4.1.2.13, 4.1.2.7 | BPNJPA_01230 | -
rxn15116_c0: beta-D-fructose-1,6-bisphosphate D-glyceraldehyde-3-phosphate-lyase (glycerone-phosphate-forming) | 1,6-di-O-phosphonato-beta-D-fructofuranose ⇌ Glycerone-phosphate + Glyceraldehyde3-phosphate | cytosol | 4.1.2.13, 4.1.2.7 | BPNJPA_01230 | -
rxn01106_c0: 2-Phospho-D-glycerate 2,3-phosphomutase | 2-Phospho-D-glycerate ⇌ 3-Phosphoglycerate | cytosol | 5.4.2.12 | BPNJPA_06155 | -
rxn01977_c0: alpha-D-Glucose 6-phosphate ketol-isomerase | D-glucose-6-phosphate ⇌ beta-D-Glucose 6-phosphate | cytosol | 5.3.1.9 | BPNJPA_03435 | -
rxn02936_c0: 3-Phospho-D-erythronate hydro-lyase | 3-Phospho-D-erythronate ⇌ H2O + Phosphoenol-4-deoxy-3-tetrulosonate | cytosol | 4.2.1.11 | BPNJPA_06610 or BPNJPA_13120 | -
rxn15364_c0: alpha-D-Glucose 6-phosphate ketol-isomerase | 6-O-phosphonato-alpha-D-glucopyranose ⇌ 6-O-phosphonato-beta-D-fructofuranose | cytosol | 5.3.1.9 | BPNJPA_03435 | -

Genes: BPNJPA_08920, BPNJPA_06610, BPNJPA_13120, BPNJPA_03435, BPNJPA_06125, BPNJPA_01230, BPNJPA_06155